De Novo Triacylglycerol Biosynthesis TG(8:0/i-16:0/i-21:0) (SMP0103024, PW104064)

Organism: Mus musculus
Category: Metabolic
Propagated by homology from PW038562

Summary
A triglyceride (TG, triacylglycerol, TAG, or triacylglyceride) is an ester derived from glycerol and three fatty acids. Triglycerides are the main constituents of body fat in humans and other animals, as well as vegetable fat. They are also present in the blood to enable the bidirectional transference of adipose fat and blood glucose from the liver, and are a major component of human skin oils (Wikipedia). De novo biosynthesis of triglycerides is also known as the phosphatidic acid pathway, and it is mainly associated with the liver and adipose tissue. All membrane-localized enzymes are coloured dark green in the image. First, dihydroxyacetone phosphate (or glycerone phosphate) from glycolysis is used by the cytosolic enzyme glycerol-3-phosphate dehydrogenase [NAD(+)] to synthesize sn-glycerol 3-phosphate. Second, the mitochondrial outer membrane enzyme glycerol-3-phosphate acyltransferase esterifies an acyl-group to the sn-1 position of sn-glycerol 3-phosphate to form 1-acyl-sn-glycerol 3-phosphate (lysophosphatidic acid or LPA). The next three steps are localized to the endoplasmic reticulum membrane. The enzyme 1-acyl-sn-glycerol-3-phosphate acyltransferase converts LPA into phosphatidic acid (1,2-diacyl-sn-glycerol 3-phosphate) by esterifying an acyl-group to the sn-2 position of the glycerol backbone. Next, magnesium-dependent phosphatidate phosphatase catalyzes the conversion of phosphatidic acid into diacylglycerol. Last, the enzyme diacylglycerol O-acyltransferase synthesizes triacylglycerol from diacylglycerol and a fatty acyl-CoA.

Proteins
Diacylglycerol O-acyltransferase 1 (Dgat1, Q9Z2A7); Glycerol-3-phosphate acyltransferase 1, mitochondrial (Gpam, Q61586); Phosphatidate phosphatase LPIN1 (Lpin1, Q91ZP3); 1-acyl-sn-glycerol-3-phosphate acyltransferase beta (Agpat2, Q8K3K7); Glycerol-3-phosphate dehydrogenase [NAD(+)], cytoplasmic (Gpd1, P13707)

Metabolites
Coenzyme A; DG(8:0/i-16:0/0:0); Dihydroxyacetone phosphate; Glycerol 3-phosphate; Hydrogen Ion; Isoheneicosanoyl-CoA; Isohexadecanoyl-CoA; LPA(8:0/0:0); NAD; NADH; Octanoyl-CoA; PA(8:0/i-16:0); Phosphate; TG(8:0/i-16:0/i-21:0); Water

Reactions and transport
1. NADH + Dihydroxyacetone phosphate + Hydrogen Ion => NAD + Glycerol 3-phosphate; catalyst: Glycerol-3-phosphate dehydrogenase [NAD(+)], cytoplasmic (Gpd1)
2. Octanoyl-CoA + Glycerol 3-phosphate => Coenzyme A + LPA(8:0/0:0); catalyst: Glycerol-3-phosphate acyltransferase 1, mitochondrial (Gpam)
3. Transport: LPA(8:0/0:0) [Mitochondrial Outer Membrane] => LPA(8:0/0:0) [Endoplasmic Reticulum Membrane]
4. LPA(8:0/0:0) + Isohexadecanoyl-CoA => Coenzyme A + PA(8:0/i-16:0); catalyst: 1-acyl-sn-glycerol-3-phosphate acyltransferase beta (Agpat2)
5. Water + PA(8:0/i-16:0) => DG(8:0/i-16:0/0:0) + Phosphate; catalyst: Phosphatidate phosphatase LPIN1 (Lpin1)
6. DG(8:0/i-16:0/0:0) + Isoheneicosanoyl-CoA => Coenzyme A + TG(8:0/i-16:0/i-21:0); catalyst: Diacylglycerol O-acyltransferase 1 (Dgat1)

Linked pathways
Glycolysis via Dihydroxyacetone phosphate

References
PMID 8944226